Nucleotide Salvage Pathway in Slackia piriformis YIT 12062
Subsystem of EMBL GEMs Slackia piriformis YIT 12062, a genome-scale metabolic model of Slackia piriformis YIT 12062. It holds 62 reactions and 34 genes.
The model file names no subsystems; reactions are grouped by the subsystem or pathway that their identifiers have in BiGG, VMH, KEGG or MetaCyc, so a group may be only a fragment of its pathway.

1. Adenine deaminase (ADD), EC 3.5.4.2
   Adenine + H+ + H2O → Hypoxanthine + Ammonium  (cytosol)
   Genes: ade [WP_009138529_1]

2. Hypoxanthine dehydrogenase (HXAND), EC 1.17.1.4
   H2O + Hypoxanthine + NAD+ → H+ + NADH + Xanthine  (cytosol)
   Genes: HMPREF9451_RS00370 [WP_009138313_1]

3. Xanthine dehydrogenase (XAND), EC 1.17.1.4
   H2O + NAD+ + Xanthine → H+ + NADH + Urate  (cytosol)
   Genes: HMPREF9451_RS00370 [WP_009138313_1]

4. Xanthine phosphoribosyltransferase (XPPT), EC 2.4.2.8
   5-Phospho-alpha-D-ribose 1-diphosphate + Xanthine → Diphosphate + Xanthosine 5'-phosphate  (cytosol)
   Genes: HMPREF9451_RS07385 [WP_009139679_1]

5. Hypoxanthine phosphoribosyltransferase (Hypoxanthine) (HXPRT), EC 2.4.2.8
   Hypoxanthine + 5-Phospho-alpha-D-ribose 1-diphosphate → IMP + Diphosphate  (cytosol)
   Genes: hpt [WP_009139707_1]

6. Adenylate kinase (ADK1), EC 2.7.4.3
   AMP + ATP ⇌ 2 ADP  (cytosol)
   Genes: HMPREF9451_RS01220 [WP_009138478_1]

7. Adentylate kinase (GTP) (ADK3), EC 2.7.4.4
   AMP + GTP ⇌ ADP + GDP  (cytosol)
   Genes: HMPREF9451_RS01220 [WP_009138478_1]

8. Adenosine kinase (ADNK1), EC 2.7.1.74
   Adenosine + ATP → ADP + AMP + H+  (cytosol)
   Genes: HMPREF9451_RS01220 [WP_009138478_1]

9. Adenine phosphoribosyltransferase (ADPT), EC 2.4.2.8
   Adenine + 5-Phospho-alpha-D-ribose 1-diphosphate → AMP + Diphosphate  (cytosol)
   Genes: HMPREF9451_RS03885 [WP_009139005_1]

10. Ap4A synthetase (AP4AS), EC 2.7.7
   2 ATP + H+ → P1,P4-Bis(5'-adenosyl) tetraphosphate + Diphosphate  (cytosol)
   Genes: lysS [WP_009138367_1]

11. Ap4A hydrolase (AP4AH), EC 3.6.1.41
   P1,P4-Bis(5'-adenosyl) tetraphosphate + H2O → 2 ADP + 2 H+  (cytosol)

12. ATP amine hydrolysis (spontaneous) (ATPHs), EC 3.5.4.18
   ATP + H+ + H2O → ITP + Ammonium  (cytosol)
   Genes: none (spontaneous)

13. Adentylate kinase (ITP) (ADK4)
   AMP + ITP ⇌ ADP + IDP  (cytosol)
   Genes: HMPREF9451_RS01220 [WP_009138478_1]

14. Nucleoside-triphosphatase (ITP) (NTP10), EC 3.6.1.5
   H2O + ITP → H+ + IDP + Phosphate  (cytosol)
   Genes: rsgA [WP_009138260_1]

15. Nucleoside triphosphate pyrophosphorylase (itp) (NTPP9), EC 3.6.1.8
   H2O + ITP → H+ + IMP + Diphosphate  (cytosol)
   Genes: rdgB [WP_009139279_1] or mazG [WP_009139898_1]

16. Cytosine deaminase (CSND), EC 3.5.4.1
   Cytosine + H+ + H2O → Ammonium + Uracil  (cytosol)
   Genes: tadA [WP_009139771_1]

17. Uracil phosphoribosyltransferase (UPPRT), EC 2.4.2.9
   5-Phospho-alpha-D-ribose 1-diphosphate + Uracil → Diphosphate + UMP  (cytosol)
   Genes: pyrR [WP_009139195_1] or upp [WP_009139512_1]

18. UMP kinase (UMPK), EC 2.7.4.4
   ATP + UMP ⇌ ADP + UDP  (cytosol)
   Genes: cmk [WP_009139045_1] or pyrH [WP_009139465_1]

19. Cytidylate kinase (CMP) (CYTK1), EC 2.7.4.25
   ATP + CMP ⇌ ADP + CDP  (cytosol)
   Genes: cmk [WP_009139045_1] or pyrH [WP_009139465_1]

20. Nucleoside-diphosphate kinase (ATP:CDP) (NDPK3), EC 2.7.4.6
   ATP + CDP ⇌ ADP + CTP  (cytosol)
   Genes: ndk [WP_009139270_1]

21. Nucleoside-triphosphatase (CTP) (NTP5), EC 3.6.1.5
   CTP + H2O → CDP + H+ + Phosphate  (cytosol)
   Genes: rsgA [WP_009138260_1]

22. Ribonucleoside-diphosphate reductase (CDP) (RNDR3), EC 1.17.4.1
   CDP + Reduced thioredoxin → DCDP + H2O + Oxidized thioredoxin  (cytosol)
   Genes: trxA [WP_009139092_1] or WP_083851869.1 or (HMPREF9451_RS00915 [WP_009138416_1] and HMPREF9451_RS00920 [WP_009138417_1])

23. Cytidylate kinase (dCMP) (CYTK2), EC 2.7.4.25
   ATP + DCMP ⇌ ADP + DCDP  (cytosol)
   Genes: cmk [WP_009139045_1] or pyrH [WP_009139465_1]

24. Nucleoside-diphosphate kinase (ATP:dCDP) (NDPK7), EC 2.7.4.6
   ATP + DCDP ⇌ ADP + DCTP  (cytosol)
   Genes: ndk [WP_009139270_1]

25. Nucleoside triphosphate pyrophosphorylase (dctp) (NTPP3), EC 3.6.1.65
   DCTP + H2O → DCMP + H+ + Diphosphate  (cytosol)
   Genes: mazG [WP_009139898_1]

26. Nucleoside triphosphate pyrophosphorylase (ctp) (NTPP4), EC 3.6.1.8
   CTP + H2O → CMP + H+ + Diphosphate  (cytosol)
   Genes: mazG [WP_009139898_1]

27. Ribonucleoside triphosphate reductase  CTP (RNTR3), EC 1.17.4.2
   CTP + Reduced thioredoxin → DCTP + H2O + Oxidized thioredoxin  (cytosol)
   Genes: HMPREF9451_RS02610 [WP_009138742_1] or nrdD [WP_009138974_1] or WP_083851869.1

28. Diguanylate cyclase (DGUNC)
   2 GTP → 2 Diphosphate + Cyclic diguanosine monophosphate  (cytosol)
   Genes: HMPREF9451_RS08085 [WP_009139808_1] or HMPREF9451_RS08425 [WP_009139870_1] or WP_083851870.1

29. GTP diphosphohydrolase (GTPH1), EC 3.6.1.5
   GTP + 2 H2O → GMP + 2 H+ + 2 Phosphate  (cytosol)
   Genes: HMPREF9451_RS06980 [WP_009139600_1]

30. Guanylate kinase (GMP:ATP) (GK1), EC 2.7.4.8
   ATP + GMP ⇌ ADP + GDP  (cytosol)
   Genes: gmk [WP_009139188_1]

31. GTP amine hydrolysis (spontaneous) (GTPHs)
   GTP + H+ + H2O → Ammonium + XTP  (cytosol)
   Genes: none (spontaneous)

32. Nucleoside triphosphate pyrophosphorylase (xtp) (NTPP11), EC 3.6.1.66
   H2O + XTP → H+ + Diphosphate + Xanthosine 5'-phosphate  (cytosol)
   Genes: rdgB [WP_009139279_1]

33. Guanine phosphoribosyltransferase (GUAPRT), EC 2.4.2.8
   Guanine + 5-Phospho-alpha-D-ribose 1-diphosphate → GMP + Diphosphate  (cytosol)
   Genes: HMPREF9451_RS03885 [WP_009139005_1] or hpt [WP_009139707_1]

34. Linear diguanylate phosphodiesterase (LDGUNPD)
   H2O + 5-Phosphoguanylyl(3->5)guanosine → 2 GMP + H+  (cytosol)

35. Nucleoside-diphosphate kinase (ATP:GDP) (NDPK1), EC 2.7.4.6
   ATP + GDP ⇌ ADP + GTP  (cytosol)
   Genes: ndk [WP_009139270_1]

36. Nucleoside-diphosphate kinase (ATP:UDP) (NDPK2), EC 2.7.4.6
   ATP + UDP ⇌ ADP + UTP  (cytosol)
   Genes: ndk [WP_009139270_1]

37. Nucleoside triphosphate pyrophosphorylase (utp) (NTPP8), EC 3.6.1.8
   H2O + UTP → H+ + Diphosphate + UMP  (cytosol)
   Genes: mazG [WP_009139898_1]

38. Ribonucleoside triphosphate reductase  UTP (RNTR4), EC 1.17.4.2
   Reduced thioredoxin + UTP → DUTP + H2O + Oxidized thioredoxin  (cytosol)
   Genes: HMPREF9451_RS02610 [WP_009138742_1] or nrdD [WP_009138974_1] or WP_083851869.1

39. DUTP diphosphatase (DUTPDP), EC 3.6.1.23
   DUTP + H2O → DUMP + H+ + Diphosphate  (cytosol)
   Genes: dut [WP_009138832_1] or mazG [WP_009139898_1]

40. Thymidylate synthase (TMDS), EC 2.1.1.45
   DUMP + 5,10-Methylenetetrahydrofolate → 7,8-Dihydrofolate + DTMP  (cytosol)
   Genes: thyX [WP_009139546_1] or HMPREF9451_RS08715 [WP_009139928_1]

41. DTMP kinase (DTMPK), EC 2.7.4.9
   ATP + DTMP ⇌ ADP + DTDP  (cytosol)
   Genes: WP_083851887.1

42. Nucleoside-diphosphate kinase (ATP:dTDP) (NDPK4), EC 2.7.4.6
   ATP + DTDP ⇌ ADP + DTTP  (cytosol)
   Genes: ndk [WP_009139270_1]

43. Nucleoside triphosphate pyrophosphorylase (dttp) (NTPP7), EC 3.6.1.19
   DTTP + H2O → DTMP + H+ + Diphosphate  (cytosol)
   Genes: mazG [WP_009139898_1]

44. Uridylate kinase (dUMP) (URIDK2r), EC 2.7.4.9
   ATP + DUMP ⇌ ADP + DUDP  (cytosol)
   Genes: cmk [WP_009139045_1] or pyrH [WP_009139465_1]

45. Nucleoside-diphosphate kinase (ATP:dUDP) (NDPK6), EC 2.7.4.6
   ATP + DUDP ⇌ ADP + DUTP  (cytosol)
   Genes: ndk [WP_009139270_1]

46. Nicotinate-nucleotide adenylyltransferase (NNATr), EC 2.7.7.18
   ATP + H+ + Nicotinate D-ribonucleotide ⇌ Deamino-NAD+ + Diphosphate  (cytosol)
   Genes: nadD [WP_009139217_1]

47. Nucleoside-triphosphatase (GTP) (NTP3), EC 3.6.5.6
   GTP + H2O → GDP + H+ + Phosphate  (cytosol)
   Genes: rsgA [WP_009138260_1]

48. Nucleoside triphosphate pyrophosphorylase (gtp) (NTPP2), EC 3.6.1.8
   GTP + H2O → GMP + H+ + Diphosphate  (cytosol)
   Genes: mazG [WP_009139898_1]

49. Nucleoside triphosphate pyrophosphorylase (atp) (NTPP6), EC 3.6.1.8
   ATP + H2O → AMP + H+ + Diphosphate  (cytosol)
   Genes: mazG [WP_009139898_1]

50. Pyruvate kinase(3) (PYK3), EC 2.7.1.40
   GDP + H+ + Phosphoenolpyruvate → GTP + Pyruvate  (cytosol)

51. Ribonucleoside-diphosphate reductase (ADP) (RNDR1), EC 1.17.4.1
   ADP + Reduced thioredoxin → DADP + H2O + Oxidized thioredoxin  (cytosol)
   Genes: trxA [WP_009139092_1] or WP_083851869.1 or (HMPREF9451_RS00915 [WP_009138416_1] and HMPREF9451_RS00920 [WP_009138417_1])

52. Deoxyadenylate kinase (DADK), EC 2.7.4.3
   ATP + DAMP ⇌ ADP + DADP  (cytosol)
   Genes: HMPREF9451_RS01220 [WP_009138478_1] or HMPREF9451_RS09420 [WP_009139293_1]

53. Nucleoside-diphosphate kinase (ATP:dADP) (NDPK8), EC 2.7.4.6
   ATP + DADP ⇌ ADP + DATP  (cytosol)
   Genes: ndk [WP_009139270_1]

54. Nucleoside triphosphate pyrophosphorylase (datp) (NTPP5), EC 3.6.1.19
   DATP + H2O → DAMP + H+ + Diphosphate  (cytosol)
   Genes: mazG [WP_009139898_1]

55. Ribonucleoside-diphosphate reductase (GDP) (RNDR2), EC 1.17.4.1
   GDP + Reduced thioredoxin → DGDP + H2O + Oxidized thioredoxin  (cytosol)
   Genes: trxA [WP_009139092_1] or WP_083851869.1 or (HMPREF9451_RS00915 [WP_009138416_1] and HMPREF9451_RS00920 [WP_009138417_1])

56. Deoxyguanylate kinase (dGMP:ATP) (DGK1), EC 2.7.4.8
   ATP + DGMP ⇌ ADP + DGDP  (cytosol)
   Genes: gmk [WP_009139188_1]

57. Nucleoside-diphosphate kinase (ATP:dGDP) (NDPK5), EC 2.7.4.6
   ATP + DGDP ⇌ ADP + DGTP  (cytosol)
   Genes: ndk [WP_009139270_1]

58. Nucleoside triphosphate pyrophosphorylase (dgtp) (NTPP1), EC 3.6.1.19
   DGTP + H2O → DGMP + H+ + Diphosphate  (cytosol)
   Genes: mazG [WP_009139898_1]

59. Nucleoside triphosphate tripolyhydrolase (NTPTP1), EC 3.1.5.1
   DGTP + H2O → Deoxyguanosine + Inorganic triphosphate  (cytosol)
   Genes: HMPREF9451_RS03240 [WP_009138877_1]

60. Ribonucleoside-diphosphate reductase (UDP) (RNDR4), EC 1.17.4.1
   Reduced thioredoxin + UDP → DUDP + H2O + Oxidized thioredoxin  (cytosol)
   Genes: trxA [WP_009139092_1] or WP_083851869.1 or (HMPREF9451_RS00915 [WP_009138416_1] and HMPREF9451_RS00920 [WP_009138417_1])

61. Ribonucleoside triphosphate reductase  ATP (RNTR1), EC 1.17.4.2
   ATP + Reduced thioredoxin → DATP + H2O + Oxidized thioredoxin  (cytosol)
   Genes: HMPREF9451_RS02610 [WP_009138742_1] or nrdD [WP_009138974_1] or WP_083851869.1

62. Ribonucleoside triphosphate reductase  GTP (RNTR2), EC 1.17.4.2
   GTP + Reduced thioredoxin → DGTP + H2O + Oxidized thioredoxin  (cytosol)
   Genes: HMPREF9451_RS02610 [WP_009138742_1] or nrdD [WP_009138974_1] or WP_083851869.1